One subsystem of GCA_900106755.1 (dienerlab/2026_strain_course), a genome-scale metabolic model of an organism or community that the file does not name: 4 reactions and 7 genes.

1. pyruvate:NAD+ 2-oxidoreductase (CoA-acetylating), EC 1.2.1.104
   Pyruvate + NAD + CoA -> CO2 + NADH + Acetyl-CoA  (cytosol)
   Genes: FNNN01000004_1_155 or FNNN01000007_1_163 or FNNN01000007_1_165 or FNNN01000008_1_99
   KEGG R00209; MetaNetX MNXR102425

2. acetyl-CoA:phosphate acetyltransferase, EC 2.3.1.8
   Phosphate + Acetyl-CoA <-> CoA + Acetylphosphate  (cytosol)
   Genes: FNNN01000009_1_45
   KEGG R00230; MetaNetX MNXR103319

3. ATP:acetate phosphotransferase, EC 2.7.2.1
   ATP + Acetate <-> ADP + Acetylphosphate  (cytosol)
   Genes: FNNN01000009_1_44 or FNNN01000012_1_77
   KEGG R00315; MetaNetX MNXR95269

4. ATP:propanoate phosphotransferase, EC 2.7.2.15, 2.7.2.1
   ATP + Propionate <-> ADP + Propionyl phosphate  (cytosol)
   Genes: FNNN01000009_1_44 or FNNN01000012_1_77
   KEGG R01353; MetaNetX MNXR106946

Subsystem: pyruvate fermentation to acetate II